AGORA2 Bifidobacterium dentium ATCC 27679, a genome-scale metabolic model of Bifidobacterium dentium ATCC 27679: subsystems with one or two reactions

Zeatin biosynthesis
1. 2-Isopentenyl-diphosphate:ATP delta2-isopentenyltransferase (2IPDPIPT)
   ATP + Dimethylallyl diphosphate + H+ ⇌ Isopentenyladenosine-5-triphosphate + Diphosphate  (cytosol)
   Genes: WP_003842555.1 or HMPREF0168_RS06655
2. 2-Isopentenyl-diphosphate:ADP delta2-isopentenyltransferase (IPDPIPT)
   ADP + Dimethylallyl diphosphate + H+ ⇌ Isopnetenyladenosine-5-diphosphate + Diphosphate  (cytosol)
   Genes: HMPREF0168_RS06655 or WP_003842555.1

Toluene degradation
1. (3S)-3-Hydroxyacyl-CoA:NAD+ oxidoreductase (3HACOAOR)
   (Hydroxymethylphenyl)succinyl-CoA + NAD+ ⇌ Benzoylsuccinyl-CoA + H+ + NADH  (cytosol)
   Genes: WP_003839729.1
2. 4-Carboxymethyl-4-methylbut-2-en-1,4-olide methylmutase (CMMBMM)
   4-Methylmuconolactone ⇌ 3-Methylmuconolactone  (cytosol)
   Genes: WP_003836878.1

Aminobenzoate degradation
1. 4-Nitrophenyl phosphate phosphohydrolase (4NTPPH2), EC 3.1.3.1, 3.1.3.2, 3.1.3.41
   4-nitrophenyl phosphate(2-) + H2O → H+ + phosphate + 4-Hydroxynitrobenzene, p-Nitrophenol  (cytosol)
   Genes: HMPREF0168_RS09830 or WP_003844347.1
2. ATP:anthranilate N-adenylyltransferase (AAT)
   anthranilate + ATP ⇌ N-Adenylylanthranilate + Diphosphate  (cytosol)
   Genes: WP_003842854.1 or HMPREF0168_RS08445

Stilbene, coumarine and lignin synthesis
1. Beta-D-Glucosyl-2-Coumarinate Glucohydrolase (BDG2HCGHD), EC 3.2.1.21
   cis-beta-D-Glucosyl-2-hydroxycinnamate + H2O → cis-2-coumarate + D-glucose + H+  (cytosol)
   Genes: HMPREF0168_RS08745

Biotin metabolism
1. biotin-carboxyl-carrier-protein:carbon-dioxide ligase (ADP-forming) (BTNCLi)
   Holocarboxylase (biotin covalent bound to Lys residue of apoC) + ATP + Bicarbonate → ADP + Carboxybiotin-carboxyl-carrier protein + H+ + phosphate  (cytosol)
   Genes: (unknown gene and (HMPREF0168_RS07625 or HMPREF0168_RS08845) and (HMPREF0168_RS08845 or HMPREF0168_RS07625) and unknown gene) or WP_003842454.1

Atrazine degradation
1. biuret amidohydrolase (BUAMDH)
   Biuret + H2O ⇌ Allophanate + Ammonium  (cytosol)
   Genes: WP_012902440.1 or WP_003841682.1 or HMPREF0168_RS00860 or HMPREF0168_RS03055 or HMPREF0168_RS06625 or WP_003837168.1
2. Biuret amidohydrolase (BURTADH)
   Biuret + H2O + H+ ⇌ CO2 + Ammonium + Urea  (cytosol)
   Genes: HMPREF0168_RS03055 or HMPREF0168_RS00860 or WP_003837168.1 or HMPREF0168_RS06625 or WP_012902440.1 or WP_003841682.1

C5-branched dibasic acid metabolism
1. (3S)-citryl-CoA oxaloacetate-lyase (acetyl-CoA-forming) (CCOAOAAL)
   (3S)-Citryl-CoA ⇌ Acetyl-CoA + H+ + Oxaloacetate  (cytosol)
   Genes: HMPREF0168_RS08865

Steroid metabolism
1. 3alpha,7alpha,24-trihydroxy-5beta-cholestanoyl-CoA oxidoreductase (NAD) (CE5166OR)
   25(S)-trihydroxycoprostanoyl-CoA + NAD+ ⇌ 3a,7a-Dihydroxy-5b-24-oxocholestanoyl-CoA + H+ + NADH  (cytosol)
   Genes: WP_003839729.1

Cyanoamino acid metabolism
1. Cyanoglycoside glucohydrolase (CGGH)
   Cyanoglucoside + H2O ⇌ Cyanohydrin + D-glucose  (cytosol)
   Genes: HMPREF0168_RS08745
2. (Z)-phenylacetaldehyde-oxime hydro-lyase (PACALDOHL)
   (Z)-Phenylacetaldehyde oxime ⇌ Benzyl cyanide + H2O  (cytosol)
   Genes: WP_003842481.1 or HMPREF0168_RS06245

Benzoate degradation
1. 4-carboxymuconolactone decarboxylase (CMLDC), EC 4.1.1.44
   2-Carboxy-2,5-dihydro-5-oxofuran-2-acetate + H+ → 5-Oxo-4,5-dihydrofuran-2-acetate + CO2  (cytosol)
   Genes: HMPREF0168_RS03740 or HMPREF0168_RS03495

Diphthamide synthesis
1. Diphthine:ammonia ligase (ADP-forming) (DAL)
   ATP + Ammonium + Peptide diphthine ⇌ ADP + H+ + Peptide diphthamide + phosphate  (cytosol)
   Genes: WP_003841506.1

Squalene and cholesterol synthesis
1. (2E,6E)-farnesyl-diphosphate diphosphate-lyase(alpha-farnesene-forming) (FDPDPL)
   Farnesyl diphosphate ⇌ alpha-Farnesene + Diphosphate  (cytosol)
   Genes: WP_003840345.1 or HMPREF0168_RS03890
2. Mevalonate Kinase (ATP) Cytosol (MEVK1c)
   ATP + (R)-mevalonate → (R)-5-phosphonatomevalonate(3-) + ADP + H+  (cytosol)
   Genes: HMPREF0168_RS01795 or HMPREF0168_RS01240 or WP_003841248.1

Heparan sulfate degradation
1. B-galactosidase (Lactulose) (GALASE_LACTL)
   H2O + Lactulose → D-Fructose + D-Galactose  (cytosol)
   Genes: 871562.3.1092_16.peg or 871562.3.1131_12.peg or 871562.3.479_12.peg or 871562.3.761_12.peg or 871562.3.833_16.peg or 871562.3.853_12.peg or 871562.3.90_16.peg or 871562.3.915_16.peg

tRNA Charging
1. glutamyl-tRNA reductase (GLUTRR), EC 1.2.1.70
   L-Glutamyl-tRNA(Glu) + H+ + NADPH → L-Glutamate 1-semialdehyde + NADP+ + tRNA (Glu)  (cytosol)
2. Glutamyl-tRNA synthetase (GLUTRS), EC 6.1.1.17
   ATP + L-glutamate + tRNA (Glu) → AMP + L-Glutamyl-tRNA(Glu) + Diphosphate  (cytosol)
   Genes: HMPREF0168_RS08085

Geraniol degradation
1. geranial:NAD+ oxidoreductase (GRNLOR)
   H2O + NAD+ + trans-Citral ⇌ Geranic acid + 2 H+ + NADH  (cytosol)
   Genes: WP_003842815.1 or HMPREF0168_RS08245
2. 3-hydroxy-5-methylhex-4-enoyl-CoA:NAD+ oxidoreductase (HMHOR)
   3-Hydroxy-5-methylhex-4-enoyl-CoA + NAD+ ⇌ 5-Methyl-3-oxo-4-hexenoyl-CoA + H+ + NADH  (cytosol)
   Genes: WP_003839729.1

Tetrahydrobiopterin metabolism
1. GTP Cyclohydrolase I (GTPCI), EC 3.5.4.16
   GTP + H2O → 7,8-dihydroneopterin 3-triphosphate(4-) + Formate + H+  (cytosol)
   Genes: 871562.3.160_1.peg

Glycosphingolipid metabolism
1. Beta-Galactosidase (HMR_0819), EC 3.2.1.23
   gibberellin A1(1-) + H2O → GA2 + D-Galactose  (cytosol)
   Genes: HMPREF0168_RS01270 or HMPREF0168_RS01075 or HMPREF0168_RS09685 or HMPREF0168_RS06325 or HMPREF0168_RS10050 or HMPREF0168_RS08295 or WP_003842495.1 or WP_003841258.1 or WP_003841202.1 or HMPREF0168_RS04450 or HMPREF0168_RS00235 or HMPREF0168_RS10135 or WP_003843172.1 or WP_003840963.1

Bile acid synthesis
1. Propanoyl Coenzyme A C-Acyltransferase cytosolic (HMR_1710c)
   3a,7a-Dihydroxy-5b-24-oxocholestanoyl-CoA + CoA → chenodeoxycholoyl coenzyme a + Propanoyl-CoA  (cytosol)
   Genes: HMPREF0168_RS01200 or WP_034255645.1 or HMPREF0168_RS09500 or HMPREF0168_RS02395 or WP_003843056.1
2. Alcohol Dehydrogenase Bile Acid Biosynthesis (r0739)
   NAD+ + 5beta-cholestane-3alpha,7alpha,26-triol ⇌ H+ + NADH + 3alpha,7alpha-dihydroxy-5beta-cholestan-26-al  (cytosol)
   Genes: WP_003839768.1 or HMPREF0168_RS07285 or HMPREF0168_RS02430 or WP_003837381.1

Selenoamino acid metabolism
1. Cystathionine Gamma-Lyase (HMR_7137), EC 4.4.1.1
   H2O + selenomethionine ⇌ 2-Oxobutanoate + Methaneselenol + Ammonium  (cytosol)
   Genes: 871562.3.78.peg
2. Selanocystathionine Beta-Synthase (SELCYSTS), EC 4.2.1.22
   Selenohomocysteine + L-serine → H2O + Selenocystathionine  (cytosol)
   Genes: WP_003836955.1 or HMPREF0168_RS06275

Histone phosphorylation
1. [Protein]-L-serine epimerase (LSERE)
   Protein serine ⇌ [Protein]-D-serine  (cytosol)
   Genes: HMPREF0168_RS01330 or WP_003844610.1
2. ATP:protein-L-histidine N(pi)-phosphotransferase (PHPT)
   ATP + Protein histidine → ADP + H+ + Protein N-pros-phosphohistidine  (cytosol)
   Genes: WP_003843955.1 or HMPREF0168_RS03975

Limonene and pinene degradation
1. cis-2-Methyl-5-isopropylhexa-2,5-dienal dehydrogenase (MIPHDDH)
   cis-2-Methyl-5-isopropylhexa-2,5-dienal + H2O + NAD+ ⇌ cis-2-Methyl-5-isopropylhexa-2,5-dienoic acid + 2 H+ + NADH  (cytosol)
   Genes: WP_003842815.1 or HMPREF0168_RS08245
2. trans-2-Methyl-5-isopropylhexa-2,5-dienal dehydrogenase (TMIPHDH)
   H2O + NAD+ + trans-2-Methyl-5-isopropylhexa-2,5-dienal ⇌ 2 H+ + NADH + trans-2-Methyl-5-isopropylhexa-2,5-dienoic acid  (cytosol)
   Genes: WP_003842815.1 or HMPREF0168_RS08245

Primary amine metabolism
1. N-Methyl-2-oxoglutaramate methylamidohydrolase (MOGMAH)
   H2O + N-Methyl-2-oxoglutaramate ⇌ 2-Oxoglutarate + methylammonium  (cytosol)
   Genes: WP_003843417.1

O-glycan degradation
1. Sialidase, Cytosol (Neu2) (NEU23)
   GT1b + H2O → N-acetylneuraminate + GD1b  (cytosol)
   Genes: HMPREF0168_RS08365 or HMPREF0168_RS09450 or HMPREF0168_RS06870 or WP_003842584.1 or HMPREF0168_RS08305 or WP_003841211.1 or WP_003842839.1 or HMPREF0168_RS09460 or HMPREF0168_RS01110 or WP_003842916.1 or WP_003842085.1 or WP_003839199.1 or HMPREF0168_RS09465 or HMPREF0168_RS09675 or HMPREF0168_RS09470 or HMPREF0168_RS11230 or HMPREF0168_RS00835 or HMPREF0168_RS00895 or HMPREF0168_RS01195 or HMPREF0168_RS08770 or WP_003843094.1 or WP_003842825.1 or HMPREF0168_RS10025

Oxidative phosphorylation
1. Inorganic Diphosphatase (PPA), EC 3.6.1.1
   H2O + Diphosphate → H+ + 2 phosphate  (cytosol)
   Genes: WP_003838679.1 or HMPREF0168_RS10845

Lipoate metabolism
1. RE1944 (RE1944C), EC 2.3.1.65
   ATP + Lipoate ⇌ lipoyl-AMP(1-) + Diphosphate  (cytosol)
   Genes: HMPREF0168_RS00595

Taurine and hypotaurine metabolism
1. L-arginine:taurine amidinotransferase (TAUAT)
   L-arginine + Taurine ⇌ Ornithine + Taurocyamine  (cytosol)
   Genes: WP_003840161.1 or HMPREF0168_RS03350

ROS detoxification
1. hydrogen peroxide reductase (thioredoxin) (THIORDXi), EC 1.11.1.7
   Hydrogen peroxide + Reduced thioredoxin → 2 H2O + Oxidized thioredoxin  (cytosol)
   Genes: WP_034255825.1 or HMPREF0168_RS00545

Others
1. triphosphoribosyl-dephospho-CoA synthase (TPRDPCOAS)
   ATP + Dephospho-CoA + H+ ⇌ Adenine + 2-(5-triphosphoribosyl)-3-dephospho-CoA  (cytosol)
   Genes: WP_003837791.1 or HMPREF0168_RS08390